Pathway: Selenocompound metabolism - Sphingomonas sp. MS122
KEGG pathway spms00450
Organism: Sphingomonas sp. MS122 (Prokaryotes > Bacteria > Alphaproteobacteria > Sphingomonas)
Genes are placed on KEGG's reference pathway by orthology. The organism may not use every step.
Only part of this genome's gene assignments is listed here.
Class: Metabolism > Metabolism of other amino acids

Reactions:
- Selenate => Adenylyl selenate. ATP + Selenate <=> Diphosphate + Adenylyl selenate (R04929, EC 2.7.7.4). Catalysed by bifunctional enzyme CysN/CysC: cysC (ACO227_03140), cysN (ACO227_13560); sulfate adenylyltransferase subunit 2: cysD (ACO227_03135), cysD (ACO227_13565).
- L-Selenocystathionine => Selenohomocysteine. L-Selenocystathionine + H2O <=> Selenohomocysteine + Ammonia + Pyruvate (R04941, EC 4.4.1.13). Catalysed by cysteine-S-conjugate beta-lyase: metC (ACO227_01480).
- Selenohomocysteine => L-Selenomethionine. Selenohomocysteine + 5-Methyltetrahydropteroyltri-L-glutamate <=> L-Selenomethionine + Tetrahydropteroyltri-L-glutamate (R09365, EC 2.1.1.13, 2.1.1.14). Catalysed by 5-methyltetrahydrofolate--homocysteine methyltransferase: metH (ACO227_00215); 5-methyltetrahydropteroyltriglutamate--homocysteine methyltransferase: metE (ACO227_11190).
